# Cardiolipin Biosynthesis CL(18:1(11Z)/18:1(11Z)/18:3(6Z,9Z,12Z)/18:3(9Z,12Z,15Z)) (SMP0081755, PW082771)

Organism: Arabidopsis thaliana
Category: Metabolite Pathway / Metabolic

## Reactions
1. NADH + Dihydroxyacetone phosphate + Hydrogen Ion => NAD + Glycerol 3-phosphate; catalyst: Glycerol-3-phosphate dehydrogenase [NAD(+)], chloroplastic (DHAPRD)
2. Glycerol 3-phosphate + cis-Vaccenoyl-CoA => Coenzyme A + LPA(18:1(11Z)/0:0); catalyst: glycerol-3-phosphate acyltransferase 1 (GPAT1)
3. LPA(18:1(11Z)/0:0) + cis-Vaccenoyl-CoA => Coenzyme A + PA(18:1(11Z)/18:1(11Z)); catalyst: 1-acyl-sn-glycerol-3-phosphate acyltransferase 3 (LPAT3)
4. Transport: PA(18:1(11Z)/18:1(11Z)) [Mitochondrial Outer Membrane] => PA(18:1(11Z)/18:1(11Z)) [Mitochondrial Inner Membrane]
5. Cytidine triphosphate + PA(18:1(11Z)/18:1(11Z)) => Pyrophosphate + CDP-DG(18:1(11Z)/18:1(11Z)); catalyst: Phosphatidate cytidylyltransferase 1 (CDS1); EC 2.7.7.41
6. CDP-DG(18:1(11Z)/18:1(11Z)) + Glycerol 3-phosphate => Cytidine monophosphate + PGP(18:1(11Z)/18:1(11Z)); catalyst: CDP-diacylglycerol--glycerol-3-phosphate 3-phosphatidyltransferase 1, chloroplastic (PGP1); EC 2.7.8.5
7. Water + PGP(18:1(11Z)/18:1(11Z)) => Phosphate + PG(18:1(11Z)/18:1(11Z)); catalyst: Putative dual specificity protein phosphatase DSP8 (AT2G35680)
8. CDP-DG(18:3(6Z,9Z,12Z)/18:3(9Z,12Z,15Z)) + PG(18:1(11Z)/18:1(11Z)) => Cytidine monophosphate + CL(18:1(11Z)/18:1(11Z)/18:3(6Z,9Z,12Z)/18:3(9Z,12Z,15Z)); catalyst: Cardiolipin synthase (CMP-forming), mitochondrial (CLS)

## Linked pathways
Glycolysis via Dihydroxyacetone phosphate

## Proteins
Cardiolipin synthase (CMP-forming), mitochondrial (CLS, Q93YW7); Phosphatidate cytidylyltransferase 1 (CDS1, O04928); 1-acyl-sn-glycerol-3-phosphate acyltransferase 3 (LPAT3, Q9SYC8); Putative dual specificity protein phosphatase DSP8 (AT2G35680, Q9ZQP1); glycerol-3-phosphate acyltransferase 1 (GPAT1, Q9SHJ5); CDP-diacylglycerol--glycerol-3-phosphate 3-phosphatidyltransferase 1, chloroplastic (PGP1, O80952); Glycerol-3-phosphate dehydrogenase [NAD(+)] 1, chloroplastic (DHAPRD, Q9SCX9)

## Metabolites
CDP-DG(18:1(11Z)/18:1(11Z)); CDP-DG(18:3(6Z,9Z,12Z)/18:3(9Z,12Z,15Z)); CL(18:1(11Z)/18:1(11Z)/18:3(6Z,9Z,12Z)/18:3(9Z,12Z,15Z)); Coenzyme A; Cytidine monophosphate; Cytidine triphosphate; Dihydroxyacetone phosphate; Glycerol 3-phosphate; Hydrogen Ion; LPA(18:1(11Z)/0:0); NAD; NADH; PA(18:1(11Z)/18:1(11Z)); PG(18:1(11Z)/18:1(11Z)); PGP(18:1(11Z)/18:1(11Z)); Phosphate; Pyrophosphate; Water; cis-Vaccenoyl-CoA

## Summary
Cardiolipin (CL) is an important component of the inner mitochondrial membrane, and it is essential for the optimal function of numerous enzymes that are involved in mitochondrial energy metabolism (Wikipedia). Cardiolipin biosynthesis occurs mainly in the mitochondria. All membrane-localized enzymes are coloured dark green in the image. First, dihydroxyacetone phosphate (or glycerone phosphate) from glycolysis is used by the chloroplastic enzyme glycerol-3-phosphate dehydrogenase [NAD(+)] to synthesize sn-glycerol 3-phosphate. Second, the mitochondrial enzyme glycerol-3-phosphate acyltransferase esterifies an acyl-group to the sn-1 position of sn-glycerol 3-phosphate to form 1-acyl-sn-glycerol 3-phosphate (lysophosphatidic acid or LPA). Third, the enzyme 1-acyl-sn-glycerol-3-phosphate acyltransferase converts LPA into phosphatidic acid (PA or 1,2-diacyl-sn-glycerol 3-phosphate) by esterifying an acyl-group to the sn-2 position of the glycerol backbone. PA is then transferred to the inner mitochondrial membrane to continue cardiolipin synthesis. Fourth, magnesium-dependent phosphatidate cytidylyltransferase catalyzes the conversion of PA into CDP-diacylglycerol. Fifth, CDP-diacylglycerol--glycerol-3-phosphate 3-phosphatidyltransferase synthesizes phosphatidylglycerophosphate (PGP). Sixth, phosphatidylglycerophosphatase and protein-tyrosine phosphatase dephosphorylates PGP to form phosphatidylglycerol (PG). Last, cardiolipin synthase catalyzes the synthesis of cardiolipin by transferring a phosphatidyl group from a second CDP-diacylglycerol to PG. It requires a divalent metal cation cofactor.

## References
PMID 22409430, PMID 22303259, PMID 9628582, PMID 27862469, PMID 14593172, PMID 12897259, PMID 11130712, PMID 14993207, PMID 9085581, PMID 12068104, PMID 10617197